Cardiolipin Biosynthesis CL(10:0/14:1(11Z)/22:1(11Z)/26:0) (PW004484)

Organism: Saccharomyces cerevisiae S288C
Source: YMDB

Proteins:
Probable 1-acyl-sn-glycerol-3-phosphate acyltransferase (SLC1, YDL052C, P33333); Glycerol-3-phosphate O-acyltransferase 1 (GPT1, YBL011W, P32784); Glycerol-3-phosphate O-acyltransferase 2 (GPT2, YKR067W, P36148); Lysophospholipid acyltransferase (ALE1, YOR175C, Q08548); CDP-diacylglycerol--glycerol-3-phosphate 3-phosphatidyltransferase (PGS1, YCL004W, P25578); Phosphatidate cytidylyltransferase (CDS1, YBR029C, P38221); Cardiolipin synthase (CRD1, YDL142C, Q07560); Lipase 5 (TGL5, YOR081C, Q12043); Lipase 4 (TGL4, YKR089C, P36165); Phosphatidylglycerophosphatase GEP4, mitochondrial (GEP4, YHR100C, P38812); Taz1p (N1NWI7); Cld1p (N1P9W4); Mitochondrial distribution and morphology protein 35 (MDM35, YKL053C-A, O60200); Mitochondrial distribution and morphology protein 10 (MDM10, YAL010C, P18409); Maintenance of mitochondrial morphology protein 1 (MMM1, YLL006W, P41800); Mitochondrial distribution and morphology protein 34 (MDM34, YGL219C, P53083); Phosphatidate cytidylyltransferase, mitochondrial (TAM41, YGR046W, P53230); Protein UPS1, mitochondrial (UPS1, YLR193C, Q05776); Lysophosphatidic acid:oleoyl-CoA acyltransferase 1 (LOA1, YPR139C, Q06508); Mitochondrial distribution and morphology protein 12 (MDM12, YOL009C, Q92328)

Metabolites:
Coenzyme A; Glycerol 3-phosphate; Pyrophosphate; LPA(16:0/0:0); Cytidine triphosphate; Palmityl-CoA; Dihydroxyacetone phosphate; Cytidine monophosphate; NADPH; NADP; hexadec-2-enoyl-CoA; palmitoyl-CoA; hydron; water; phosphate; PA(16:0/16:1(9Z)); CL(10:0/14:1(11Z)/22:1(11Z)/26:0); 1-MLCL(0:0/16:0/16:0/16:0); 2-MLCL(16:0/16:0/16:0/0:0); CDP-DG(10:0/14:1(11Z)); CDP-DG(16:0/16:0); PA(10:0/14:1(11Z)); PGP(16:0/16:0); PG(16:0/16:0); Glycerone phosphate

Reactions of these enzymes among the pathway's metabolites:
1. CDP-DG(16:0/16:0) + Glycerol 3-phosphate => PGP(16:0/16:0) + hydron + Cytidine monophosphate; enzyme: CDP-diacylglycerol--glycerol-3-phosphate 3-phosphatidyltransferase (PGS1)
2. PGP(16:0/16:0) + water => phosphate + PG(16:0/16:0); enzyme: Phosphatidylglycerophosphatase GEP4, mitochondrial (GEP4)
3. PG(16:0/16:0) + CDP-DG(16:0/16:0) => Cytidine monophosphate + Hydrogen Ion + CL(10:0/14:1(11Z)/22:1(11Z)/26:0); enzyme: Cardiolipin synthase (CRD1)
4. CL(10:0/14:1(11Z)/22:1(11Z)/26:0) => 1-MLCL(0:0/16:0/16:0/16:0); enzyme: Cld1p (N1P9W4)
5. PA(10:0/14:1(11Z)) + Hydrogen Ion + Cytidine triphosphate => Pyrophosphate + CDP-DG(10:0/14:1(11Z)); enzyme: Phosphatidate cytidylyltransferase (CDS1), Phosphatidate cytidylyltransferase, mitochondrial (TAM41)
6. CDP-DG(10:0/14:1(11Z)) + Glycerol 3-phosphate => PGP(16:0/16:0) + Hydrogen Ion + Cytidine monophosphate; enzyme: CDP-diacylglycerol--glycerol-3-phosphate 3-phosphatidyltransferase (PGS1)
7. 2-MLCL(16:0/16:0/16:0/0:0) => CL(10:0/14:1(11Z)/22:1(11Z)/26:0); enzyme: Taz1p (N1NWI7)